One subsystem of AGORA2 Eisenbergiella nov ERR2221178, a genome-scale metabolic model of Eisenbergiella nov ERR2221178, version 2.01: 29 reactions and 37 genes.

1. 6-phospho-beta-glucosidase, EC 3.2.1.86
   H2O + Salicin 6-phosphate -> 2-(Hydroxymethyl)phenol + D-Glucose 6-phosphate  (cytosol)
   Genes: ERR2221178.contigs.RAST.CDS.1301

2. alpha-D-Glucose 6-phosphate ketol-isomerase, EC 5.3.1.9
   D-Glucose 6-phosphate <-> beta-D-glucose 6-phosphate  (cytosol)
   Genes: ERR2221178.contigs.RAST.CDS.3644 or ERR2221178.contigs.RAST.CDS.5515

3. beta-D-Glucose 6-phosphate ketol-isomerase, EC 5.3.1.9
   beta-D-glucose 6-phosphate <-> D-Fructose 6-phosphate  (cytosol)
   Genes: ERR2221178.contigs.RAST.CDS.3644 or ERR2221178.contigs.RAST.CDS.5515

4. Phosphofructokinase, EC 2.7.1.11
   ATP + D-Fructose 6-phosphate -> ADP + D-Fructose 1,6-bisphosphate + H+  (cytosol)
   Genes: ERR2221178.contigs.RAST.CDS.3028 or ERR2221178.contigs.RAST.CDS.3647 or ERR2221178.contigs.RAST.CDS.4139 or ERR2221178.contigs.RAST.CDS.6131

5. Fructose-Bisphosphate Aldolase, EC 4.1.2.13
   D-Fructose 1,6-bisphosphate <-> Dihydroxyacetone phosphate + Glyceraldehyde 3-phosphate  (cytosol)
   Genes: (ERR2221178.contigs.RAST.CDS.5294 or ERR2221178.contigs.RAST.CDS.6705 or ERR2221178.contigs.RAST.CDS.2712) or ERR2221178.contigs.RAST.CDS.5712

6. Triose-Phosphate Isomerase, EC 5.3.1.1
   Dihydroxyacetone phosphate <-> Glyceraldehyde 3-phosphate  (cytosol)
   Genes: ERR2221178.contigs.RAST.CDS.5958 or ERR2221178.contigs.RAST.CDS.4216 or ERR2221178.contigs.RAST.CDS.3648

7. Glyceraldehyde-3-Phosphate Dehydrogenase, EC 1.2.1.12, 1.2.1.59
   Glyceraldehyde 3-phosphate + NAD+ + phosphate <-> 3-Phospho-D-glyceroyl phosphate + H+ + NADH  (cytosol)
   Genes: ERR2221178.contigs.RAST.CDS.5956

8. Acylphosphatase, EC 3.6.1.7
   3-Phospho-D-glyceroyl phosphate + H2O -> 3-Phospho-D-glycerate + H+ + phosphate  (cytosol)
   Genes: ERR2221178.contigs.RAST.CDS.5082

9. Phosphoglycerate Kinase, EC 2.7.2.3
   3-Phospho-D-glycerate + ATP <-> 3-Phospho-D-glyceroyl phosphate + ADP  (cytosol)
   Genes: ERR2221178.contigs.RAST.CDS.5957

10. Phosphoglycerate Mutase, EC 5.4.2.1, 5.4.2.11, 5.4.2.12
   D-Glycerate 2-phosphate <-> 3-Phospho-D-glycerate  (cytosol)
   Genes: ERR2221178.contigs.RAST.CDS.2657 or ERR2221178.contigs.RAST.CDS.206

11. Fructose-Bisphosphatase, EC 3.1.3.11
   D-Fructose 1,6-bisphosphate + H2O -> D-Fructose 6-phosphate + phosphate  (cytosol)
   Genes: ERR2221178.contigs.RAST.CDS.3623

12. Glucose-6-Phosphate Isomerase, EC 5.3.1.9
   D-Glucose 6-phosphate <-> D-Fructose 6-phosphate  (cytosol)
   Genes: ERR2221178.contigs.RAST.CDS.5515 or ERR2221178.contigs.RAST.CDS.3644

13. Salicin 6 phosphate glucohydrolase, EC 3.2.1.86
   H2O + Salicin 6-phosphate -> 2-(Hydroxymethyl)phenol + beta-D-glucose 6-phosphate  (cytosol)
   Genes: ERR2221178.contigs.RAST.CDS.1301

14. Arbutin 6-phosphate glucohydrolase, EC 3.2.1.86
   Arbutin 6-phosphate + H2O -> D-Glucose 6-phosphate + Hydroquinone  (cytosol)
   Genes: ERR2221178.contigs.RAST.CDS.1301

15. Arbutin 6-phosphate glucohydrolase, EC 3.2.1.86
   Arbutin 6-phosphate + H2O -> beta-D-glucose 6-phosphate + Hydroquinone  (cytosol)
   Genes: ERR2221178.contigs.RAST.CDS.1301

16. alcohol dehydrogenase (ethanol), EC 1.1.1.1, 1.1.1.71
   Ethanol + NAD+ <-> Acetaldehyde + H+ + NADH  (cytosol)
   Genes: ERR2221178.contigs.RAST.CDS.6091 or ERR2221178.contigs.RAST.CDS.2280 or ERR2221178.contigs.RAST.CDS.2281

17. Aldehyde Dehydrogenase (Acetaldehyde, NAD), EC 1.2.1.3, 1.2.1.5
   Acetaldehyde + H2O + NAD+ -> Acetate + 2 H+ + NADH  (cytosol)
   Genes: ERR2221178.contigs.RAST.CDS.2340

18. 6-phospho-beta-glucosidase, EC 3.2.1.86
   6-Phospho-beta-D-glucosyl-(1,4)-D-glucose + H2O -> D-Glucose 6-phosphate + D-glucose  (cytosol)
   Genes: ERR2221178.contigs.RAST.CDS.1301

19. aldose 1-epimerase (glucose), reversible, EC 5.1.3.3
   beta D-glucose <-> D-glucose  (cytosol)
   Genes: ERR2221178.contigs.RAST.CDS.3032

20. Hexokinase (D-Glucose:ATP), EC 2.7.1.1, 2.7.1.2
   ATP + D-glucose -> ADP + D-Glucose 6-phosphate + H+  (cytosol)
   Genes: ERR2221178.contigs.RAST.CDS.2705

21. Enolase, EC 4.2.1.11
   D-Glycerate 2-phosphate <-> H2O + Phosphoenolpyruvate  (cytosol)
   Genes: ERR2221178.contigs.RAST.CDS.420 or ERR2221178.contigs.RAST.CDS.211

22. Pyruvate Kinase, EC 2.7.1.40
   ADP + H+ + Phosphoenolpyruvate -> ATP + Pyruvate  (cytosol)
   Genes: ERR2221178.contigs.RAST.CDS.2767

23. Pyruvate,phosphate dikinase., EC 2.7.9.1
   ATP + phosphate + Pyruvate -> AMP + H+ + Phosphoenolpyruvate + Diphosphate  (cytosol)
   Genes: ERR2221178.contigs.RAST.CDS.58

24. fructose-1-phosphate kinase, EC 2.7.1.56
   ATP + D-Fructose 1-phosphate -> ADP + D-Fructose 1,6-bisphosphate + H+  (cytosol)
   Genes: ERR2221178.contigs.RAST.CDS.3830 and unknown gene

25. glucose-1-phosphate adenylyltransferase, EC 2.7.7.27
   ATP + D-Glucose 1-phosphate + H+ -> ADP alpha-D-glucoside(2-) + Diphosphate  (cytosol)
   Genes: (ERR2221178.contigs.RAST.CDS.6072 or ERR2221178.contigs.RAST.CDS.2049 or ERR2221178.contigs.RAST.CDS.2050) and ERR2221178.contigs.RAST.CDS.6073

26. ATPD-glucose 6-phosphotransferase, EC 2.7.1.1
   ATP + beta D-glucose -> ADP + beta-D-glucose 6-phosphate + H+  (cytosol)
   Genes: ERR2221178.contigs.RAST.CDS.2705

27. pyruvate dehydrogenase (dihydrolipoamide dehydrogenase), EC 1.8.1.4
   dihydrolipoamide + NAD+ -> H+ + lipoamide + NADH  (cytosol)
   Genes: ERR2221178.contigs.RAST.CDS.2689 or ERR2221178.contigs.RAST.CDS.4747

28. Phosphofructokinase, EC 2.7.1.11
   ATP + D-Tagatose 6-phosphate -> ADP + H+ + D-Tagatose 1,6-biphosphate  (cytosol)
   Genes: (unknown gene and ERR2221178.contigs.RAST.CDS.3830) or (ERR2221178.contigs.RAST.CDS.3028 or ERR2221178.contigs.RAST.CDS.3647 or ERR2221178.contigs.RAST.CDS.4139 or ERR2221178.contigs.RAST.CDS.6131)

29. D-Glyceraldehyde:NAD+ Oxidoreductase Ec:1.2.1.3
   D-Glyceraldehyde + H2O + NAD+ <-> D-glycerate + 2 H+ + NADH  (cytosol)
   Genes: ERR2221178.contigs.RAST.CDS.2340

Subsystem: Glycolysis/gluconeogenesis